Gut microbiome atlas model msp_0066: Tryptophan metabolism
Organism: [Clostridium] sp. AT4 (metagenomic species pangenome msp_0066)
8 reactions.
The model file names no subsystems; reactions are grouped by the subsystem or pathway that their identifiers have in BiGG, VMH, KEGG or MetaCyc, so a group may be only a fragment of its pathway.

1. L-Tryptophan:oxygen 2-oxidoreductase(decarboxylating), EC 1.13.12.3
   O2 + L-Tryptophan -> H2O + CO2 + Indole-3-acetamide  (cytosol)

2. Indole-3-acetamide amidohydrolase, EC 3.5.1.4
   H2O + Indole-3-acetamide -> NH3 + Indoleacetate  (cytosol)

3. 3-Indoleacetonitrile aminohydrolase, EC 3.5.5.1
   2 H2O + 3-Indoleacetonitrile <-> NH3 + Indoleacetate  (cytosol)

4. N-Formylanthranilate amidohydrolase, EC 3.5.1.9
   H2O + Formylanthranilate <-> Formate + H+ + Anthranilate  (cytosol)

5. N-Formyl-L-kynurenine amidohydrolase, EC 3.5.1.9
   H2O + N-Formylkynurenine <-> Formate + H+ + L-Kynurenine  (cytosol)

6. Aryl-formylamine amidohydrolase, EC 3.5.1.9
   H2O + 5-Hydroxy-N-formylkynurenine <-> Formate + H+ + 5-Hydroxykynurenine  (cytosol)

7. Indole-3-acetaldehyde:NAD+ oxidoreductase, EC 1.2.1.3
   H2O + NAD + Indoleacetaldehyde -> NADH + 2 H+ + Indoleacetate  (cytosol)

8. 5-Hydroxyindoleacetaldehyde:NAD+ oxidoreductase, EC 1.2.1.3
   H2O + NAD + 5-Hydroxyindoleacetaldehyde -> NADH + 2 H+ + 5-Hydroxyindoleacetate  (cytosol)